Citric Acid Cycle in an organism or community that the file does not name
Subsystem of SRR9219863.asm1 (Gibbons-Lab/2021_microbiome_course_data), a genome-scale metabolic model of an organism or community that the file does not name. It holds 19 reactions and 45 genes.
The model file names no subsystems; reactions are grouped by the subsystem or pathway that their identifiers have in BiGG, VMH, KEGG or MetaCyc, so a group may be only a fragment of its pathway.

reaction | equation | compartment | EC | gene rule | PMID
AKGDb: Oxoglutarate dehydrogenase (dihydrolipoamide S-succinyltransferase) | CoA + S Succinyldihydrolipoamide => Dihydrolipoamide + Succinyl-CoA | cytosol | 2.3.1.61 | k141_1376_32 | -
SUCOAS: Succinyl-CoA synthetase (ADP-forming) | ATP + CoA + Succinate <=> ADP + Phosphate + Succinyl-CoA | cytosol | 6.2.1.5 | k141_1376_30 or k141_486_3 or (k141_1376_30 and k141_1376_31) | -
FRD | FADH2 + Fumarate => FAD + Succinate | cytosol | 1.3.5.1 | (k141_1376_34 and k141_1376_35) or (k141_608_20 and k141_608_22 and k141_608_23) | -
FRD3: Fumarate reductase | 2-Demethylmenaquinol 8 + Fumarate => 2-Demethylmenaquinone 8 + Succinate | cytosol | 1.3.99.1 | k141_1376_35 or (k141_1376_34 and k141_1376_35) or (k141_1376_34 and k141_1376_35 and k141_1376_36 and k141_1376_37) or (k141_608_20 and k141_608_21 and k141_608_22 and k141_608_23) | -
FUM: Fumarase | Fumarate + H2O <=> L-Malate | cytosol | 4.2.1.2 | k141_1379_2 or k141_677_104 or k141_677_105 or k141_887_18 or (k141_1079_95 and k141_1379_2) or (k141_1379_2 and k141_824_1) | -
MDH: Malate dehydrogenase | L-Malate + NAD+ <=> H+ + NADH + Oxaloacetate | cytosol | 1.1.1.299, 1.1.1.37 | k141_1079_257 or k141_1182_20 or k141_857_2 | -
CS: Citrate synthase | Acetyl-CoA + H2O + Oxaloacetate => Citrate + CoA + H+ | cytosol | 2.3.3.1, 2.3.3.16, 2.3.3.3 | k141_1376_39 or k141_766_35 or k141_834_6 | -
ACONT: Aconitate hydratase | Citrate <=> Isocitrate | cytosol | 4.2.1.3 | k141_1249_2 or k141_12_2 or k141_204_23 or k141_789_93 or (k141_1249_2 and k141_12_2) | -
ACONTb: Aconitase (half-reaction B, Isocitrate hydro-lyase) | Cis-Aconitate + H2O <=> Isocitrate | cytosol | 4.2.1.3 | k141_1249_2 or k141_12_2 or k141_204_23 or k141_204_66 or k141_545_211 or k141_789_93 | -
ICDHyr: Isocitrate dehydrogenase (NADP) | Isocitrate + NADP+ <=> 2-Oxoglutarate + CO2 + NADPH | cytosol | 1.1.1.42 | k141_499_13 | -
AKGDH: 2-Oxogluterate dehydrogenase | 2-Oxoglutarate + CoA + NAD+ => CO2 + NADH + Succinyl-CoA | cytosol | 1.2.1.52, 1.2.4.2, 1.8.1.4, 2.3.1.61 | (k141_103_31 and k141_204_25) or (k141_1376_32 and k141_1376_33) or (k141_1376_32 and k141_1376_33 and k141_204_25) or (k141_1376_32 and k141_1376_33 and k141_766_66) | -
KGD2: MNXR84838 | 2-Oxoglutarate + CoA + 2 Oxidized ferredoxin => CO2 + 2 Reduced ferredoxin + H+ + Succinyl-CoA | cytosol | - | k141_1012_2 or k141_1376_33 | -
OXGDC: 2 oxoglutarate decarboxylase | 2-Oxoglutarate + H+ => CO2 + Succinic semialdehyde | cytosol | 4.1.1.71 | k141_1376_33 or k141_745_106 or k141_745_15 | -
ACONTa: Aconitase (half-reaction A, Citrate hydro-lyase) | Citrate <=> Cis-Aconitate + H2O | cytosol | 4.2.1.3 | k141_1249_2 or k141_12_2 or k141_204_23 or k141_204_66 or k141_545_211 or k141_789_93 | -
CITL: Citrate lyase | Citrate => Acetate + Oxaloacetate | cytosol | 4.1.3.6 | (k141_1155_60 and k141_1155_61) or (k141_1155_60 and k141_1155_61 and k141_1155_62) or (k141_1155_59 and k141_1155_60 and k141_1155_61 and k141_1155_62) | -
MDH2: Malate dehydrogenase (ubiquinone 8 as acceptor) | L-Malate + Ubiquinone-8 => Oxaloacetate + Ubiquinol-8 | cytosol | - | k141_1164_160 | -
MDH3: Malate dehydrogenase (menaquinone 8 as acceptor) | L-Malate + Menaquinone 8 => Menaquinol 8 + Oxaloacetate | cytosol | - | k141_1164_160 | -
FRD2: Fumarate reductase | Fumarate + Menaquinol 8 => Menaquinone 8 + Succinate | cytosol | - | k141_1376_35 or (k141_1376_34 and k141_1376_35) or (k141_1376_34 and k141_1376_35 and k141_1376_36 and k141_1376_37) or (k141_608_20 and k141_608_21 and k141_608_22 and k141_608_23) | -
SUCD1: Succinate dehydrogenase | FADH2 + Fumarate => FAD + Succinate | cytosol | 1.3.5.1 | k141_677_65 or k141_684_56 or (k141_1376_34 and k141_1376_35) or (k141_608_20 and k141_608_22 and k141_608_23) or (k141_1376_34 and k141_1376_35 and k141_1376_36 and k141_1376_37) | -

Genes: k141_1249_2, k141_12_2, k141_204_23, k141_789_93, k141_204_66, k141_545_211, k141_103_31, k141_204_25, k141_1376_32, k141_1376_33, k141_766_66, k141_1155_60, k141_1155_61, k141_1155_62, k141_1155_59, k141_1376_39, k141_766_35, k141_834_6, k141_1376_34, k141_1376_35, k141_608_20, k141_608_22, k141_608_23, k141_1376_36, k141_1376_37, k141_608_21, k141_1379_2, k141_677_104, k141_677_105, k141_887_18, k141_1079_95, k141_824_1, k141_499_13, k141_1012_2, k141_1079_257, k141_1182_20, k141_857_2, k141_1164_160, k141_745_106, k141_745_15, k141_677_65, k141_684_56, k141_1376_30, k141_486_3, k141_1376_31